Methane metabolism in Corynebacterium variabile DSM 44702
Subsystem of KBase model GCF_000179395.2, a genome-scale metabolic model of Corynebacterium variabile DSM 44702. It holds 3 reactions and 3 genes.
The model file names no subsystems; reactions are grouped by the subsystem or pathway that their identifiers have in BiGG, VMH, KEGG or MetaCyc, so a group may be only a fragment of its pathway.

reaction | equation | compartment | EC | gene rule | PMID
rxn00545_c0: ATP:D-fructose-6-phosphate 1-phosphotransferase | ATP + D-fructose-6-phosphate <=> ADP + H+ + D-fructose-1,6-bisphosphate | cytosol | 2.7.1.11 | CVAR_RS09440 | -
rxn00549_c0: D-Fructose-1,6-bisphosphate 1-phosphohydrolase | H2O + D-fructose-1,6-bisphosphate => Phosphate + D-fructose-6-phosphate | cytosol | 3.1.3.11 | CVAR_RS10075 | -
rxn00786_c0: D-fructose-1,6-bisphosphate D-glyceraldehyde-3-phosphate-lyase (glycerone-phosphate-forming) | D-fructose-1,6-bisphosphate <=> Glycerone-phosphate + Glyceraldehyde3-phosphate | cytosol | 4.1.2.13 | CVAR_RS02110 | -